De Novo Triacylglycerol Biosynthesis TG(a-25:0/14:0/14:0) (SMP0107003, PW108044)

Organism: Rattus norvegicus
Category: Metabolic

Steps:
1. NADH + Dihydroxyacetone phosphate + Hydrogen Ion => NAD + Glycerol 3-phosphate; catalysed by Glycerol-3-phosphate dehydrogenase [NAD(+)], cytoplasmic (Gpd1l)
2. Anteisopentacosanoyl-CoA + Glycerol 3-phosphate => Coenzyme A + LPA(a-25:0/0:0); catalysed by Glycerol-3-phosphate acyltransferase 2, mitochondrial (Gpat2)
3. Transport: LPA(a-25:0/0:0) [Mitochondrial Outer Membrane] => LPA(a-25:0/0:0) [Endoplasmic Reticulum Membrane]
4. LPA(a-25:0/0:0) + Tetradecanoyl-CoA => Coenzyme A + PA(a-25:0/14:0); catalysed by 1-acylglycerol-3-phosphate O-acyltransferase 1
5. Water + PA(a-25:0/14:0) => DG(a-25:0/14:0/0:0) + Phosphate; catalysed by Lipin 2
6. Tetradecanoyl-CoA + DG(a-25:0/14:0/0:0) => Coenzyme A + TG(a-25:0/14:0/14:0); catalysed by Diacylglycerol O-acyltransferase (Dgat1)

Linked pathways:
Glycolysis via Dihydroxyacetone phosphate

Proteins:
Glycerol-3-phosphate dehydrogenase [NAD(+)] (Gpd1l, D3ZAP9); Glycerol-3-phosphate acyltransferase 2, mitochondrial (Gpat2, D3ZI76); 1-acylglycerol-3-phosphate O-acyltransferase 1; Lipin 2; Diacylglycerol O-acyltransferase 1 (Dgat1, Q9ERM3)

Metabolites:
Anteisopentacosanoyl-CoA; Coenzyme A; DG(a-25:0/14:0/0:0); Dihydroxyacetone phosphate; Glycerol 3-phosphate; Hydrogen Ion; LPA(a-25:0/0:0); NAD; NADH; PA(a-25:0/14:0); Phosphate; TG(a-25:0/14:0/14:0); Tetradecanoyl-CoA; Water

Description:
A triglyceride (TG, triacylglycerol, TAG, or triacylglyceride) is an ester derived from glycerol and three fatty acids. Triglycerides are the main constituents of body fat in humans and other animals, as well as vegetable fat. They are also present in the blood to enable the bidirectional transference of adipose fat and blood glucose from the liver, and are a major component of human skin oils (Wikipedia). De novo biosynthesis of triglycerides is also known as the phosphatidic acid pathway, and it is mainly associated with the liver and adipose tissue. All membrane-localized enzymes are coloured dark green in the image. First, dihydroxyacetone phosphate (or glycerone phosphate) from glycolysis is used by the cytosolic enzyme glycerol-3-phosphate dehydrogenase [NAD(+)] to synthesize sn-glycerol 3-phosphate. Second, the mitochondrial outer membrane enzyme glycerol-3-phosphate acyltransferase esterifies an acyl-group to the sn-1 position of sn-glycerol 3-phosphate to form 1-acyl-sn-glycerol 3-phosphate (lysophosphatidic acid or LPA). The next three steps are localized to the endoplasmic reticulum membrane. The enzyme 1-acyl-sn-glycerol-3-phosphate acyltransferase converts LPA into phosphatidic acid (1,2-diacyl-sn-glycerol 3-phosphate) by esterifying an acyl-group to the sn-2 position of the glycerol backbone. Next, magnesium-dependent phosphatidate phosphatase catalyzes the conversion of phosphatidic acid into diacylglycerol. Last, the enzyme diacylglycerol O-acyltransferase synthesizes triacylglycerol from diacylglycerol and a fatty acyl-CoA.